Isoquinoline alkaloid biosynthesis in Sulfobacillus acidophilus (strain TPY)
Subsystem of Path2Models BMID000000140510, a genome-scale metabolic model of Sulfobacillus acidophilus (strain TPY). It holds 2 reactions and 2 genes.
The model assigns no subsystems; reactions are grouped by the KEGG pathway of their KEGG reaction, so a group may be only a fragment of its pathway. Arrows are two-way because the pipeline did not curate directions.

1. L-tyrosine:2-oxoglutarate aminotransferase (MNXR32524_i), EC 2.6.1.1, 2.6.1.5, 2.6.1.57, 2.6.1.9
   2-oxoglutarate + L-tyrosine zwitterion <=> 3-(4-hydroxyphenyl)pyruvate + L-glutamate  (intracellular)
   Genes: TPY_3431 or TPY_0917

2. L-Tyrosine:oxygen oxidoreductase (deaminating) (MNXR14134_i), EC 1.4.3.2
   H(+) + H2O + dioxygen + L-tyrosine zwitterion <=> H(+) + NH4(+) + 3-(4-hydroxyphenyl)pyruvate + hydrogen peroxide  (intracellular)
   Genes: TPY_0917 or TPY_3431

Genes: TPY_3431, TPY_0917